Reactions with no subsystem in Plasmodium falciparum 3D7 (part 2 of 2)
Subsystem of iPfal19, curated P. falciparum 3D7 (maureencarey/paradigm), a genome-scale metabolic model of Plasmodium falciparum 3D7. It holds 280 reactions and 181 genes.

116. lipid4
   CDP-Diacylglycerol <-> CDP-1,2-didodecanoylglycerol + CDP-1,2-dihexadec-9-enoylglycerol + CDP-1,2-dihexadecanoylglycerol + CDP-1,2-dioctadec-11-enoylglycerol + CDP-1,2-dioctadecanoylglycerol + CDP-1,2-ditetradec-7-enoylglycerol + CDP-1,2-ditetradecanoylglycerol  (cytosol)

117. lipid6
   Rtotal c <-> Decanoate (n-C10:0) + Dodecanoate (n-C12:0) + Hexadecanoate (n-C16:0) + Hexadecenoate (n-C16:1) + Hexanoate (n-C6:0) + Octadecanoate (n-C18:0) + Octadecenoate (n-C18:1) + Octanoate (n-C8:0) + Tetradecanoate (n-C14:0) + Tetradecenoate (n-C14:1)  (extracellular)

118. lipid7
   Rtotalcoa c <-> Decanoyl-CoA (n-C10:0CoA) + Dodecanoyl-CoA (n-C12:0CoA) + Hexadecenoyl-CoA (n-C16:1CoA) + Hexanoyl-CoA (n-C6:0CoA) + Octanoyl-CoA (n-C8:0CoA) + Octadecenoyl-CoA (n-C18:1CoA) + Palmitoyl-CoA (n-C16:0CoA) + Stearoyl-CoA (n-C18:0CoA) + Tetradecanoyl-CoA (n-C14:0CoA) + Tetradecenoyl-CoA (n-C14:1CoA)  (extracellular)

119. lipid8
   diacylglycerols (total) <-> 1,2-Diacyl-sn-glycerol (didodecanoyl, n-C12:0) + 1,2-Diacyl-sn-glycerol (ditetradecanoyl, n-C14:0) + 1,2-Diacyl-sn-glycerol (ditetradec-7-enoyl, n-C14:1) + 1,2-Diacyl-sn-glycerol (dihexadecanoyl, n-C16:0) + 1,2-Diacyl-sn-glycerol (dihexadec-9-enoyl, n-C16:1) + 1,2-Diacyl-sn-glycerol (dioctadecanoyl, n-C18:0) + 1,2-Diacyl-sn-glycerol (dioctadec-11-enoyl, n-C18:1)  (extracellular)

120. lipid9
   CDP-Diacylglycerol <-> CDP-1,2-didodecanoylglycerol + CDP-1,2-dihexadec-9-enoylglycerol + CDP-1,2-dihexadecanoylglycerol + CDP-1,2-dioctadec-11-enoylglycerol + CDP-1,2-dioctadecanoylglycerol + CDP-1,2-ditetradec-7-enoylglycerol + CDP-1,2-ditetradecanoylglycerol  (extracellular)

121. 3-oxoacyl-[acyl-carrier-protein] reductase (3OAR60_ap)
   3-Oxohexanoyl-[acyl-carrier protein] + H+ + NADPH <-> (R)-3-Hydroxyhexanoyl-[acyl-carrier protein] + NADP+  (apicoplast)
   Genes: FabG

122. Crotonoyl-[acyl-carrier-protein] hydratase (3HAD60_ap)
   (R)-3-Hydroxyhexanoyl-[acyl-carrier protein] -> H2O + Trans-Hex-2-enoyl-[acyl-carrier protein]  (apicoplast)
   Genes: FabZ

123. enoyl-[acyl-carrier-protein] reductase (NADH) (EAR60x_ap)
   H+ + NADH + Trans-Hex-2-enoyl-[acyl-carrier protein] -> Hexanoyl-ACP (n-C6:0ACP) + NAD+  (apicoplast)
   Genes: ENR

124. acetyl-CoA C-acyltransferase (KAT2)
   3-Oxohexanoyl-CoA + CoA -> Acetyl-CoA + Butanoyl-CoA  (cytosol)
   Genes: PF3D7_1450900

125. acoa_prod3
   Acetyl-CoA -> Acyl-CoA  (cytosol)

126. acoa_prod1
   Butanoyl-CoA -> Acyl-CoA  (cytosol)

127. acetyl-CoA C-acyltransferase (KAT3)
   3-Oxooctanoyl-CoA + CoA -> Acetyl-CoA + Hexanoyl-CoA (n-C6:0CoA)  (cytosol)
   Genes: PF3D7_1450900

128. acetyl-CoA C-acyltransferase (KAT4)
   3-Oxodecanoyl-CoA + CoA -> Acetyl-CoA + Octanoyl-CoA (n-C8:0CoA)  (cytosol)
   Genes: PF3D7_1450900

129. acetyl-CoA C-acyltransferase (KAT5)
   3-Oxododecanoyl-CoA + CoA -> Acetyl-CoA + Decanoyl-CoA (n-C10:0CoA)  (cytosol)
   Genes: PF3D7_1450900

130. acetyl-CoA C-acyltransferase (KAT6)
   3-Oxotetradecanoyl-CoA + CoA -> Acetyl-CoA + Dodecanoyl-CoA (n-C12:0CoA)  (cytosol)
   Genes: PF3D7_1450900

131. acetyl-CoA C-acyltransferase (KAT7)
   3-Oxohexadecanoyl-CoA + CoA -> Acetyl-CoA + Tetradecanoyl-CoA (n-C14:0CoA)  (cytosol)
   Genes: PF3D7_1450900

132. inositol-polyphosphate multikinase (MI1456PK)
   ATP + 1D myo Inositol 1 4 5 6 tetrakisphosphate -> ADP + H+ + 1D myo Inositol 1 3 4 5 6 pentakisphosphate  (cytosol)
   Genes: IPK2

133. phosphoinositide phospholipase C (PI45BPP)
   H2O + 0.01 1 Phosphatidyl D myo inositol 4 5 bisphosphate -> 0.01 diacylglycerols (total) + H+ + 1D myo Inositol 1 4 5 trisphosphate  (cytosol)
   Genes: PI-PLC

134. lipid3
   diacylglycerols (total) <-> 1,2-Diacyl-sn-glycerol (didodecanoyl, n-C12:0) + 1,2-Diacyl-sn-glycerol (ditetradecanoyl, n-C14:0) + 1,2-Diacyl-sn-glycerol (ditetradec-7-enoyl, n-C14:1) + 1,2-Diacyl-sn-glycerol (dihexadecanoyl, n-C16:0) + 1,2-Diacyl-sn-glycerol (dihexadec-9-enoyl, n-C16:1) + 1,2-Diacyl-sn-glycerol (dioctadecanoyl, n-C18:0) + 1,2-Diacyl-sn-glycerol (dioctadec-11-enoyl, n-C18:1)  (cytosol)

135. dgl_prod2
   1,2-Diacyl-sn-glycerol (didodecanoyl, n-C12:0) -> diacyl - phosphatidylglycerol (total)  (cytosol)

136. dgl_prod3
   1,2-Diacyl-sn-glycerol (ditetradecanoyl, n-C14:0) -> diacyl - phosphatidylglycerol (total)  (cytosol)

137. dgl_prod4
   1,2-Diacyl-sn-glycerol (ditetradec-7-enoyl, n-C14:1) -> diacyl - phosphatidylglycerol (total)  (cytosol)

138. dgl_prod5
   1,2-Diacyl-sn-glycerol (dihexadecanoyl, n-C16:0) -> diacyl - phosphatidylglycerol (total)  (cytosol)

139. dgl_prod6
   1,2-Diacyl-sn-glycerol (dihexadec-9-enoyl, n-C16:1) -> diacyl - phosphatidylglycerol (total)  (cytosol)

140. dgl_prod7
   1,2-Diacyl-sn-glycerol (dioctadecanoyl, n-C18:0) -> diacyl - phosphatidylglycerol (total)  (cytosol)

141. dgl_prod8
   1,2-Diacyl-sn-glycerol (dioctadec-11-enoyl, n-C18:1) -> diacyl - phosphatidylglycerol (total)  (cytosol)

142. diacylglycerol cholinephosphotransferase (DAGCPT)
   CDPcholine + 0.01 diacylglycerols (total) -> CMP + H+ + 0.01 Phosphatidylcholine  (cytosol)
   Genes: CEPT

143. pc_prod
   Phosphatidylcholine -> Phosphatidylcholine (total)  (cytosol)

144. ethanolaminephosphotransferase (ETHAPT)
   CDPethanolamine + 0.01 diacylglycerols (total) <-> CMP + H+ + 0.01 Phosphatidylethanolamine  (cytosol)
   Genes: CEPT

145. lipid5
   Phosphatidylethanolamine <-> Phosphatidylethanolamine (didodecanoyl, n-C12:0) + Phosphatidylethanolamine (ditetradecanoyl, n-C14:0) + Phosphatidylethanolamine (ditetradec-7-enoyl, n-C14:1) + Phosphatidylethanolamine (dihexadecanoyl, n-C16:0) + Phosphatidylethanolamine (dihexadec-9enoyl, n-C16:1) + Phosphatidylethanolamine (dioctadecanoyl, n-C18:0) + Phosphatidylethanolamine (dioctadec-11-enoyl, n-C18:1)  (cytosol)

146. pe_prod1
   Phosphatidylethanolamine (didodecanoyl, n-C12:0) -> Phosphatidylethanolamine (total)  (cytosol)

147. pe_prod2
   Phosphatidylethanolamine (ditetradecanoyl, n-C14:0) -> Phosphatidylethanolamine (total)  (cytosol)

148. pe_prod3
   Phosphatidylethanolamine (ditetradec-7-enoyl, n-C14:1) -> Phosphatidylethanolamine (total)  (cytosol)

149. pe_prod4
   Phosphatidylethanolamine (dihexadecanoyl, n-C16:0) -> Phosphatidylethanolamine (total)  (cytosol)

150. pe_prod5
   Phosphatidylethanolamine (dihexadec-9enoyl, n-C16:1) -> Phosphatidylethanolamine (total)  (cytosol)

151. pe_prod6
   Phosphatidylethanolamine (dioctadecanoyl, n-C18:0) -> Phosphatidylethanolamine (total)  (cytosol)

152. pe_prod7
   Phosphatidylethanolamine (dioctadec-11-enoyl, n-C18:1) -> Phosphatidylethanolamine (total)  (cytosol)

153. pe_prod8
   Phosphatidylethanolamine -> Phosphatidylethanolamine (total)  (cytosol)

154. dgl_prod1
   diacylglycerols (total) -> diacyl - phosphatidylglycerol (total)  (cytosol)

155. CDP-diacylglycerol-inositol 3-phosphatidyltransferase (PINOS)
   0.01 CDP-Diacylglycerol + Myo-Inositol -> CMP + H+ + 0.01 Phosphatidyl 1D myo inositol  (cytosol)
   Genes: PIS

156. phosphatidylinositol 3-kinase (PIN3K)
   ATP + 0.01 Phosphatidyl 1D myo inositol -> ADP + H+ + 0.01 Phosphatidyl 3D myo inositol  (cytosol)
   Genes: PI3K

157. pi_prod2
   Phosphatidyl 3D myo inositol -> Phosphatidylinositol (total)  (cytosol)

158. 1-phosphatidylinositol 4-kinase (PIN4K)
   ATP + 0.01 Phosphatidyl 1D myo inositol -> ADP + H+ + 0.01 Phosphatidyl 4D myo inositol  (cytosol)
   Genes: PI4KB

159. pi_prod1
   Phosphatidyl 4D myo inositol -> Phosphatidylinositol (total)  (cytosol)

160. pi_prod3
   Phosphatidyl 1D myo inositol -> Phosphatidylinositol (total)  (cytosol)

161. trans-hexaprenyltranstransferase (HEXTTm)
   All trans Hexaprenyl diphosphate + Isopentenyl diphosphate -> All-trans-Heptaprenyl diphosphate + Diphosphate  (mitochondria)
   Genes: OPP

162. bis(5'-nucleosyl)-tetraphosphatase (asymmetrical) (UP4UH1)
   H2O + P1,P4-Bis(5-uridyl) tetraphosphate -> 2 H+ + UMP + UTP  (cytosol)
   Genes: Ap4AH

163. AMPPT1
   ADP + UDP <-> AMP + UTP  (cytosol)
   Genes: GAK

164. RNDR5
   Reduced thioredoxin + UTP -> DUDP + H2O + Oxidized thioredoxin  (cytosol)
   Genes: PF3D7_1015800 and RNR and PF3D7_1437200

165. Protein disulfide-isomerase (DSBCGT)
   Protein disulfide isomerase II (oxidized) + 2 Reduced glutathione -> Protein disulfide isomerase II (reduced) + Oxidized glutathione  (cytosol)
   Genes: PDI8 or PDI-11 or PF3D7_1352500 or PDI-14 or PDI-Trans

166. Protein disulfide-isomerase (DSBGGT)
   Periplasmic disulfide isomerase/thiol-disulphide oxidase (oxidized) + 2 Reduced glutathione -> Periplasmic disulfide isomerase/thiol-disulphide oxidase (reduced) + Oxidized glutathione  (cytosol)
   Genes: PDI8 or PDI-11 or PF3D7_1352500 or PDI-14 or PDI-Trans

167. MET SLV (MET_SLV)
   5 methylthio d ribose 1 phosphate -> L-Methionine  (cytosol)

168. Methionine methyltransferase (METMT)
   S-Adenosyl-L-methionine + L-Methionine -> S-Adenosyl-L-homocysteine + S-Methyl-L-methionine  (cytosol)
   Genes: RCM1

169. adenosine deaminase (MTAADA)
   5-Methylthioadenosine + H2O + H+ -> 5-methyl thioinosine + Ammonium  (cytosol)
   Genes: ADA

170. 6-pyruvoyltetrahydropterin synthase (PTHPS2)
   2-Amino-4-hydroxy-6-(erythro-1,2,3-trihydroxypropyl)dihydropteridine triphosphate -> 6-hydroxymethyl dihydropterin + Inorganic triphosphate  (cytosol)
   Genes: PTPS

171. trna_ala
   TRNA(Ala) <->  (cytosol)
   Genes: PF3D7_0411500 or PF3D7_0620800 or PF3D7_0702700

172. trna_asp
   TRNA(Asp) <->  (cytosol)
   Genes: PF3D7_0714700

173. trna_cys
   TRNA(Cys) <->  (cytosol)
   Genes: PF3D7_1370100

174. trna_gly
   TRNA(Gly) <->  (cytosol)
   Genes: PF3D7_1103200 or PF3D7_1370200

175. trna_his
   TRNA(His) <->  (cytosol)
   Genes: PF3D7_0706900

176. trna_ile
   TRNA(Ile) <->  (cytosol)
   Genes: PF3D7_0312700 or PF3D7_0410200

177. trna_leu
   TRNA(Leu) <->  (cytosol)
   Genes: PF3D7_0510600 or PF3D7_0527800 or PF3D7_0620900 or PF3D7_0714800 or PF3D7_1103300

178. trna_lys
   TRNA(Lys) <->  (cytosol)
   Genes: PF3D7_0707100 or PF3D7_0707000

179. trna_pro
   TRNA(Pro) <->  (cytosol)
   Genes: PF3D7_1216800 or PF3D7_1418400 or PF3D7_1339200

180. trna_secys
   TRNA(SeCys) <->  (cytosol)
   Genes: PF3D7_1438200

181. trna_ser
   TRNA(Ser) <->  (cytosol)
   Genes: PF3D7_0410100 or PF3D7_0621600 or PF3D7_0714900 or PF3D7_1337600

182. trna_thr
   TRNA(Thr) <->  (cytosol)
   Genes: PF3D7_0706800 or PF3D7_0730700 or PF3D7_1355400

183. trna_tyr
   TRNA(Tyr) <->  (cytosol)
   Genes: PF3D7_0702800

184. trna_val
   TRNA(Val) <->  (cytosol)
   Genes: PF3D7_0312600 or PF3D7_0730600 or PF3D7_1251900

185. trna_arg
   TRNA(Arg) <->  (cytosol)
   Genes: PF3D7_0529600 or PF3D7_1370000 or PF3D7_1369800 or PF3D7_1341000

186. trna_met
   TRNA(Met) <->  (cytosol)
   Genes: PF3D7_1438300 or PF3D7_1339100

187. trna_asn
   TRNA Asn C10H17O10PR2 <->  (cytosol)
   Genes: PF3D7_0403000

188. trna_gln
   TRNA(Gln) <->  (cytosol)
   Genes: PF3D7_0203500

189. trna_glu
   TRNA (Glu) <->  (cytosol)
   Genes: PF3D7_0411600 or PF3D7_0527700 or PF3D7_1252000

190. trna_phe
   TRNA(Phe) <->  (cytosol)
   Genes: PF3D7_0514400

191. trna_trp
   TRNA(Trp) <->  (cytosol)
   Genes: PF3D7_1369900

192. fldox_exp
   -> Flavodoxin (oxidized) - obsolete  (apicoplast)
   Genes: NOS

193. FLDO[ap] (FLDO_ap)
   2 Flavodoxin (oxidized) - obsolete + H+ + NADPH -> 2 Flavodoxin (reduced) - obsolete + NADP+  (apicoplast)

194. FLDR[ap] (FLDR_ap)
   2 Flavodoxin (reduced) - obsolete + NADP+ -> 2 Flavodoxin (oxidized) - obsolete + H+ + NADPH  (apicoplast)
   Genes: AIF or PF3D7_1139700 or FNR

195. 2dr_p
   2-Deoxy-D-ribose 5-phosphate <-> 2-Deoxy-D-ribose 1-phosphate  (cytosol)

196. ATP:uridine 5-phosphotransferase (ATPUP)
   ATP + Uridine -> ADP + UMP  (cytosol)

197. THZPSN_mt (THZPSNm)
   L-Cysteine + 1-deoxy-D-xylulose 5-phosphate + L-Tyrosine -> 4-Hydroxy-benzyl alcohol + 4-Methyl-5-(2-hydroxyethyl)-thiazole + L-Alanine + CO2  (mitochondria)
   Genes: (NFS1 or SufS) and (PF3D7_1333200 or UBA4)

198. HBZOPT_mt (HBZOPTm)
   4-Hydroxybenzoate + All-trans-Octaprenyl diphosphate -> 3-Octaprenyl-4-hydroxybenzoate + 2 Diphosphate  (mitochondria)
   Genes: COQ2

199. OPHBDC_mt (OPHBDCm)
   3-Octaprenyl-4-hydroxybenzoate + H+ -> 2-Octaprenylphenol + CO2  (mitochondria)

200. OPHHX_mt (OPHHXm)
   2-Octaprenylphenol + NADPH + 0.5 O2 -> 2-Octaprenyl-6-hydroxyphenol + H2O + NADP+  (mitochondria)
   Genes: PF3D7_0815300

201. OHPHM_mt (OHPHMm)
   2-Octaprenyl-6-hydroxyphenol + S-Adenosyl-L-methionine -> 2-Octaprenyl-6-methoxyphenol + S-Adenosyl-L-homocysteine + H+  (mitochondria)
   Genes: COQ3 or PF3D7_0916600

202. OMPHHX mt (OMPHHXm)
   2-Octaprenyl-6-methoxyphenol + 0.5 O2 -> 2-Octaprenyl-6-methoxy-1,4-benzoquinol  (mitochondria)
   Genes: PF3D7_0815300

203. OMBZLM_mt (OMBZLMm)
   2-Octaprenyl-6-methoxy-1,4-benzoquinol + S-Adenosyl-L-methionine -> 2-Octaprenyl-3-methyl-6-methoxy- 1,4-benzoquinol + S-Adenosyl-L-homocysteine + H+  (mitochondria)
   Genes: COQ5 or PF3D7_0407100

204. OMMBLHX_mt (OMMBLHXm)
   2-Octaprenyl-3-methyl-6-methoxy- 1,4-benzoquinol + 0.5 O2 -> 2-Octaprenyl-3-methyl-5-hydroxy-6-methoxy-1,4-benzoquinol  (mitochondria)
   Genes: PF3D7_0815300

205. DMQMT_mt (DMQMTm)
   2-Octaprenyl-3-methyl-5-hydroxy-6-methoxy-1,4-benzoquinol + S-Adenosyl-L-methionine -> S-Adenosyl-L-homocysteine + H+ + Ubiquinol-8  (mitochondria)
   Genes: COQ3 or PF3D7_0916600

206. GLUDy[ap] (GLUDy_ap)
   L-Glutamate + H2O + NADP+ <-> 2-Oxoglutarate + NADPH + Ammonia  (apicoplast)
   Genes: GDH2

207. DOLPMT3
   0.1 Dolichyl phosphate D-mannose, human liver homolog + 0.1 (alpha-D-Mannosyl)6-beta-D-mannosyl-diacetylchitobiosyldiphosphodolichol, human liver homolog -> 0.1 Dolichol phosphate + H+ + 0.1 (alpha-D-Mannosyl)7-beta-D-mannosyl-diacetylchitobiosyldiphosphodolichol, human liver homolog  (cytosol)
   Genes: GPI10

208. DOLPMT4
   0.1 Dolichyl phosphate D-mannose, human liver homolog + 0.1 (alpha-D-Mannosyl)7-beta-D-mannosyl-diacetylchitobiosyldiphosphodolichol, human liver homolog -> 0.1 Dolichol phosphate + H+ + 0.1 (alpha-D-Mannosyl)8-beta-D-mannosyl-diacetylchitobiosyldiphosphodolichol, human liver homolog  (cytosol)
   Genes: GPI10

209. HMGLB
   2 H+ [cytosol] + host hemoglobin [cytosol] -> 36 L-Alanine [cytosol] + 6 L-Arginine [cytosol] + 10 L-Asparagine [cytosol] + 15 L-Aspartate [cytosol] + 3 L-Cysteine [cytosol] + 4 L-Glutamine [cytosol] + 12 L-Glutamate [cytosol] + 20 Glycine [cytosol] + Hydrogen peroxide [cytosol] + 19 L-Histidine [cytosol] + 36 L-Leucine [cytosol] + 22 L-Lysine [cytosol] + 5 L-Methionine [cytosol] + 15 L-Phenylalanine [cytosol] + Protoheme [food_vacuole] + 14 L-Proline [cytosol] + 16 L-Serine [cytosol] + 16 L-Threonine [cytosol] + 3 L-Tryptophan [cytosol] + 6 L-Tyrosine [cytosol] + 31 L-Valine [cytosol]
   Genes: ((PMI and PMII and PMIII and PM4 and PMV and PM6 and PF3D7_1033800 and PM8 and PMIX and PMX) or (FP2B and FP3 and FP2A)) and M1AAP and EH2 and APP and M18AAP and DPAP1 and DPAP2 and FLN and LAP and METAP1a and METAP1c and METAP1b and METAP2 and AAT1 and SUB3 and SUB1 and SUB2 and FCP

210. GLNGLU
   ADP + L-Glutaminyl-tRNA(Gln) + L-Glutamate + Phosphate <-> ATP + L-Glutamine + L-Glutamyl-tRNA(Glu)  (cytosol)
   Genes: GATA and GATB

211. Protein
   0.1364 L-Alanyl-tRNA(Ala) + 0.1349 L-Arginyl-tRNA(Arg) + 0.6245 L-Asparaginyl-tRNA(Asn) + 0.2994 L-Aspartyl-tRNA(Asp) + 0.0674 L-Cysteinyl-tRNA(Cys) + 0.1 N-Formylmethionyl-tRNA + 0.1353 L-Glutaminyl-tRNA(Gln) + 0.3505 L-Glutamyl-tRNA(Glu) + 0.1827 Glycyl-tRNA(Gly) + 0.1063 L-Histidyl-tRNA(His) + 0.3566 L-Isoleucyl-tRNA(Ile) + 0.3405 L-Leucyl-tRNA(Leu) + 0.5124 L-Lysine-tRNA (Lys) + 0.1019 L-Methionyl-tRNA (Met) + 0.1823 L-Phenylalanyl-tRNA(Phe) + 0.1085 L-Prolyl-tRNA(Pro) + 0.3055 L-Seryl-tRNA(Ser) + 0.2045 L-Threonyl-tRNA(Thr) + 0.02095 L-Tryptophanyl-tRNA(Trp) + 0.1379 L-Tyrosyl-tRNA(Tyr) + 0.203 L-Valyl-tRNA(Val) -> protein  (cytosol)

212. HMBZ
   Protoheme -> hemozoin  (food_vacuole)
   Genes: HDP

213. Nitrate reductase (NADPH), mitochondrial (NTRIRym)
   H+ + NADPH + Nitrate -> H2O + NADP+ + Nitrite  (mitochondria)
   Genes: PF3D7_1367500

214. nitrite reductase [NAD(P)H] (NTRIR2xm)
   5 H+ + 3 NADH + Nitrite -> 2 H2O + 3 NAD+ + Ammonium  (mitochondria)
   Genes: AIF

215. Nitrate reductase (NADH), mitochondrial (NITRm)
   H+ + NADH + Nitrate -> H2O + NAD+ + Nitrite  (mitochondria)
   Genes: PF3D7_1367500

216. HMT
   S-Adenosyl-L-methionine + L-Homocysteine -> 2 L-Methionine  (cytosol)
   Genes: PF3D7_1233700

217. ORNCT
   Carbamoyl phosphate + Ornithine -> L-Citrulline + Phosphate  (cytosol)
   Genes: ATCase

218. PSTK
   ATP + L-Seryl-tRNA(Sec) <-> ADP + O-Phosphoseryl-tRNA(Sec)  (cytosol)
   Genes: PSTK

219. PYRDAT
   Pyridoxal -> 4-Pyridoxate  (cytosol)
   Genes: PF3D7_1364600 or PF3D7_1409100

220. 2.4.1.141
   N-Acetyl-D-glucosaminyldiphosphodolichol, human liver homolog + UDP-N-acetyl-D-glucosamine <-> (alpha-D-Glucosyl)3-(alpha-D-mannosyl)8-beta-D-mannosyl-diacetylchitobiosyldiphosphodolichol, human liver homolog + UDP  (cytosol)
   Genes: ALG14 or ALG13

221. THZPSN_mt2
   L-Cysteine + 1-deoxy-D-xylulose 5-phosphate + Glycine -> 4-Hydroxy-benzyl alcohol + 4-Methyl-5-(2-hydroxyethyl)-thiazole + L-Alanine + CO2  (mitochondria)
   Genes: (NFS1 or SufS) and (PF3D7_1333200 or UBA4)

222. PYK[ap]2 (PYK_ap2)
   GDP + H+ + Phosphoenolpyruvate -> GTP + Pyruvate  (apicoplast)
   Genes: PyKII

223. AMPPT2
   ADP + GDP <-> AMP + GTP  (cytosol)
   Genes: GAK

224. Gp4Ghydrolase,assymetrically (GP4GH1)
   P1,P4-Bis(5'-guanosyl) tetraphosphate + H2O -> GMP + GTP + 2 H+  (cytosol)
   Genes: Ap4AH

225. DHORD2_mt (DHORD2m)
   (S)-Dihydroorotate + Ubiquinone-8 -> Orotate + Ubiquinol-8  (mitochondria)
   Genes: DHODH

226. FACOAL141t2pp[ap] (FACOAL141t2pp_ap)
   ATP + CoA + Tetradecenoate (n-C14:1) -> AMP + Diphosphate + Tetradecenoyl-CoA (n-C14:1CoA)  (apicoplast)
   Genes: ACS4 or ACS5 or PF3D7_1477900 or ACS1a or ACS9 or ACS8 or ACS2 or ACS6 or ACS10 or ACS12 or ACS11 or ACS3 or ACS7

227. FACOAL161t2pp[ap] (FACOAL161t2pp_ap)
   ATP + CoA + Hexadecenoate (n-C16:1) -> AMP + Hexadecenoyl-CoA (n-C16:1CoA) + Diphosphate  (apicoplast)
   Genes: ACS4 or ACS5 or PF3D7_1477900 or ACS1a or ACS9 or ACS8 or ACS2 or ACS6 or ACS10 or ACS12 or ACS11 or ACS3 or ACS7

228. FACOAL181t2pp[ap] (FACOAL181t2pp_ap)
   ATP + CoA + Octadecenoate (n-C18:1) -> AMP + Octadecenoyl-CoA (n-C18:1CoA) + Diphosphate  (apicoplast)
   Genes: ACS4 or ACS5 or PF3D7_1477900 or ACS1a or ACS9 or ACS8 or ACS2 or ACS6 or ACS10 or ACS12 or ACS11 or ACS3 or ACS7

229. FACOAL60t2pp[ap] (FACOAL60t2pp_ap)
   ATP + CoA + Hexanoate (n-C6:0) -> AMP + Hexanoyl-CoA (n-C6:0CoA) + Diphosphate  (apicoplast)
   Genes: ACS4 or ACS5 or PF3D7_1477900 or ACS1a or ACS9 or ACS8 or ACS2 or ACS6 or ACS10 or ACS12 or ACS11 or ACS3 or ACS7

230. SMPD3l_host
   H2O + Sphingomyelin (homo sapiens) -> Choline phosphate + ceramide + H+  (cytosol)
   Genes: NSM

231. 2_7_8_3
   CDPcholine + ceramide + H+ -> CMP + Sphingomyelin (generic)  (cytosol)
   Genes: SMS2 or SMS1

232. GST12_c
   Reduced glutathione + glutathione-protein conjugate (intracellular) -> oxidized glutathione and protein  (cytosol)
   Genes: GST

233. GST12_e
   Reduced glutathione + glutathione-protein conjugate (extracellular) -> oxidized glutathione and protein  (extracellular)
   Genes: EXP1

234. THIORDXi_mt (THIORDXim)
   hydroperoxy group on protein + Hydrogen peroxide + Reduced thioredoxin -> hydroxyl group on protein + 2 H2O + Oxidized thioredoxin  (mitochondria)

235. THIORDXi_mt2
   Protein dithiol + Reduced thioredoxin -> Protein disulfide + Oxidized thioredoxin  (mitochondria)

236. GHMT2r_ap
   L-Serine + 5,6,7,8-Tetrahydrofolate <-> Glycine + H2O + 5,10-Methylenetetrahydrofolate  (apicoplast)
   Genes: PF3D7_1235600

237. pe_prod9
   1-Acyl-sn-glycero-3-phosphoethanolamine (n-C12:0) -> Phosphatidylethanolamine (total)  (cytosol)

238. pe_prod10
   1-Acyl-sn-glycero-3-phosphoethanolamine (n-C14:0) -> Phosphatidylethanolamine (total)  (cytosol)

239. pe_prod11
   1-Acyl-sn-glycero-3-phosphoethanolamine (n-C14:1) -> Phosphatidylethanolamine (total)  (cytosol)

240. pe_prod12
   1-Acyl-sn-glycero-3-phosphoethanolamine (n-C16:0) -> Phosphatidylethanolamine (total)  (cytosol)

241. pe_prod13
   1-Acyl-sn-glycero-3-phosphoethanolamine (n-C16:1) -> Phosphatidylethanolamine (total)  (cytosol)

242. pe_prod14
   1-Acyl-sn-glycero-3-phosphoethanolamine (n-C18:0) -> Phosphatidylethanolamine (total)  (cytosol)

243. pe_prod15
   1-Acyl-sn-glycero-3-phosphoethanolamine (n-C18:1) -> Phosphatidylethanolamine (total)  (cytosol)

244. pe_prod16
   2-Acyl-sn-glycero-3-phosphoethanolamine (n-C12:0) -> Phosphatidylethanolamine (total)  (cytosol)

245. pe_prod17
   2-Acyl-sn-glycero-3-phosphoethanolamine (n-C14:0) -> Phosphatidylethanolamine (total)  (cytosol)

246. pe_prod18
   2-Acyl-sn-glycero-3-phosphoethanolamine (n-C14:1) -> Phosphatidylethanolamine (total)  (cytosol)

247. pe_prod19
   2-Acyl-sn-glycero-3-phosphoethanolamine (n-C16:0) -> Phosphatidylethanolamine (total)  (cytosol)

248. pe_prod20
   2-Acyl-sn-glycero-3-phosphoethanolamine (n-C16:1) -> Phosphatidylethanolamine (total)  (cytosol)

249. pe_prod21
   2-Acyl-sn-glycero-3-phosphoethanolamine (n-C18:0) -> Phosphatidylethanolamine (total)  (cytosol)

250. pe_prod22
   2-Acyl-sn-glycero-3-phosphoethanolamine (n-C18:1) -> Phosphatidylethanolamine (total)  (cytosol)

251. ps_prod1
   Phosphatidylserine (didodecanoyl, n-C12:0) -> Phosphatidylserine (total)  (cytosol)

252. ps_prod2
   Phosphatidylserine (ditetradecanoyl, n-C14:0) -> Phosphatidylserine (total)  (cytosol)

253. ps_prod3
   Phosphatidylserine (ditetradec-7-enoyl, n-C14:1) -> Phosphatidylserine (total)  (cytosol)

254. ps_prod4
   Phosphatidylserine (dihexadecanoyl, n-C16:0) -> Phosphatidylserine (total)  (cytosol)

255. ps_prod5
   Phosphatidylserine (dihexadec-9-enoyl, n-C16:1) -> Phosphatidylserine (total)  (cytosol)

256. ps_prod6
   Phosphatidylserine (dioctadecanoyl, n-C18:0) -> Phosphatidylserine (total)  (cytosol)

257. ps_prod7
   Phosphatidylserine (dioctadec-11-enoyl, n-C18:1) -> Phosphatidylserine (total)  (cytosol)

258. pi_prod4
   phosphatidylinositol -> Phosphatidylinositol (total)  (cytosol)

259. pg_prod1
   Phosphatidylglycerol (didodecanoyl, n-C12:0) -> Phosphatidylglycerol (total)  (cytosol)

260. pg_prod2
   Phosphatidylglycerol (ditetradecanoyl, n-C14:0) -> Phosphatidylglycerol (total)  (cytosol)

261. pg_prod3
   Phosphatidylglycerol (ditetradec-7-enoyl, n-C14:1) -> Phosphatidylglycerol (total)  (cytosol)

262. pg_prod4
   Phosphatidylglycerol (dihexadecanoyl, n-C16:0) -> Phosphatidylglycerol (total)  (cytosol)

263. pg_prod5
   Phosphatidylglycerol (dihexadec-9-enoyl, n-C16:1) -> Phosphatidylglycerol (total)  (cytosol)

264. pg_prod6
   Phosphatidylglycerol (dioctadecanoyl, n-C18:0) -> Phosphatidylglycerol (total)  (cytosol)

265. pg_prod7
   Phosphatidylglycerol (dioctadec-11-enoyl, n-C18:1) -> Phosphatidylglycerol (total)  (cytosol)

266. acylpg_prod1
   Acyl phosphatidylglycerol (n-C12:0) -> acyl - phosphatidylglycerol (total)  (cytosol)

267. acylpg_prod2
   Acyl phosphatidylglycerol (n-C14:0) -> acyl - phosphatidylglycerol (total)  (cytosol)

268. acylpg_prod3
   Acyl phosphatidylglycerol (n-C14:1) -> acyl - phosphatidylglycerol (total)  (cytosol)

269. acylpg_prod4
   Acyl phosphatidylglycerol (n-C16:0) -> acyl - phosphatidylglycerol (total)  (cytosol)

270. acylpg_prod5
   Acyl phosphatidylglycerol (n-C16:1) -> acyl - phosphatidylglycerol (total)  (cytosol)

271. acylpg_prod6
   Acyl phosphatidylglycerol (n-C18:0) -> acyl - phosphatidylglycerol (total)  (cytosol)

272. acylpg_prod7
   Acyl phosphatidylglycerol (n-C18:1) -> acyl - phosphatidylglycerol (total)  (cytosol)

273. acoa_prod2
   Acetoacetyl-CoA -> Acyl-CoA  (cytosol)

274. acoa_prod8
   Malonyl CoA -> Acyl-CoA  (cytosol)

275. acoa_prod10
   Octadecynoyl CoA n C182CoA -> Acyl-CoA  (cytosol)

276. acoa_prod13
   Propanoyl-CoA -> Acyl-CoA  (cytosol)

277. gthrd_heme
   Reduced glutathione + Protoheme -> Oxidized glutathione + degraded heme  (cytosol)

278. GTHOr[ap] (GTHOr_ap)
   Oxidized glutathione + H+ + NADPH <-> 2 Reduced glutathione + NADP+  (apicoplast)
   Genes: GR

279. GTHP[ap] (GTHP_ap)
   hydroperoxy group on protein + 2 Reduced glutathione + Hydrogen peroxide -> hydroxyl group on protein + Oxidized glutathione + 2 H2O  (apicoplast)

280. GTHP[ap]2 (GTHP_ap2)
   2 Reduced glutathione + Protein dithiol -> Oxidized glutathione + Protein disulfide  (apicoplast)